Path2Models BMID000000140546: Carbon fixation in photosynthetic organisms
Organism: Desulfobacca acetoxidans (strain ATCC 700848 / DSM 11109 / ASRB2)
20 reactions and 31 genes.
The model assigns no subsystems; reactions are grouped by the KEGG pathway of their KEGG reaction, so a group may be only a fragment of its pathway. Arrows are two-way because the pipeline did not curate directions.

reaction | equation | compartment | EC | gene rule | PMID
MNXR2184_i: D-fructose-1,6-bisphosphate D-glyceraldehyde-3-phosphate-lyase (glycerone-phosphate-forming) | D-fructofuranose 1,6-bisphosphate(4-) <=> D-glyceraldehyde 3-phosphate + glycerone phosphate | intracellular | 4.1.2.13 | Desac_0652 or Desac_1262 or Desac_2117 or MetaCyc_GHK9_663_MONOMER or MetaCyc_GHK9_1282_MONOMER | -
MNXR2549_i: D-glyceraldehyde-3-phosphate:NAD+ oxidoreductase (phosphorylating) | H(+) + NADH(2-) + 3-phosphonato-D-glyceroyl phosphate(4-) <=> D-glyceraldehyde 3-phosphate + NAD(+) + phosphate | intracellular | 1.2.1.12, 1.2.1.13, 1.2.1.59 | Desac_0671 or Desac_1973 or MetaCyc_GHK9_682_MONOMER or MetaCyc_GHK9_2007_MONOMER | -
MNXR5115_i: D-glyceraldehyde-3-phosphate aldose-ketose-isomerase | glycerone phosphate <=> D-glyceraldehyde 3-phosphate | intracellular | 5.3.1.1 | Desac_1975 or MetaCyc_GHK9_2009_MONOMER | -
MNXR56324_i: Sedoheptulose-7-phosphate:D-glyceraldehyde-3-phosphate glycolaldehyde transferase | sedoheptulose 7-phosphate(2-) + D-glyceraldehyde 3-phosphate <=> D-xylulose 5-phosphate(2-) + D-ribose 5-phosphate | intracellular | 2.2.1.1 | Desac_1273 or MetaCyc_GHK9_1293_MONOMER | -
MNXR55894_i: D-ribose-5-phosphate aldose-ketose-isomerase | D-ribulose 5-phosphate(2-) <=> D-ribose 5-phosphate | intracellular | 5.3.1.20, 5.3.1.6 | Desac_0554 or MetaCyc_GHK9_562_MONOMER | -
MNXR4653_i: D-Ribulose-5-phosphate 3-epimerase | D-xylulose 5-phosphate(2-) <=> D-ribulose 5-phosphate(2-) | intracellular | 5.1.3.1 | Desac_2903 or MetaCyc_GHK9_2957_MONOMER | -
MNXR35646_i: D-Fructose 6-phosphate:D-glyceraldehyde-3-phosphate glycolaldehyde transferase | D-xylulose 5-phosphate(2-) + D-erythrose 4-phosphate(2-) <=> D-glyceraldehyde 3-phosphate + beta-D-fructofuranose 6-phosphate(2-) | intracellular | 2.2.1.1 | Desac_1273 or MetaCyc_GHK9_1293_MONOMER | -
MNXR2550_i: D-glyceraldehyde-3-phosphate:NADP+ oxidoreductase (phosphorylating) | H(+) + 3-phosphonato-D-glyceroyl phosphate(4-) + NADPH <=> NADP(+) + D-glyceraldehyde 3-phosphate + phosphate | intracellular | 1.2.1.13, 1.2.1.59 | Desac_0671 or Desac_1973 | -
MNXR3468_i: (S)-malate:NADP+ oxidoreductase | H(+) + oxaloacetate + NADPH <=> NADP(+) + (S)-malate | intracellular | 1.1.1.299, 1.1.1.82 | Desac_0037 or MetaCyc_GHK9_37_MONOMER | -
MNXR3464_i: (S)-malate:NAD+ oxidoreductase | H(+) + NADH(2-) + oxaloacetate <=> NAD(+) + (S)-malate | intracellular | 1.1.1.299, 1.1.1.37, 1.1.1.38 | Desac_0037 | -
MNXR3471_i: (S)-Malate:NADP+ oxidoreductase(oxaloacetate-decarboxylating) | CO(2) + pyruvate + NADPH <=> NADP(+) + (S)-malate | intracellular | 1.1.1.38, 1.1.1.39, 1.1.1.40, 4.1.1.3 | MetaCyc_GHK9_37_MONOMER | -
MNXR3470_i: (S)-malate:NAD+ oxidoreductase (decarboxylating) | NAD(+) + (S)-malate <=> NADH(2-) + CO(2) + pyruvate | intracellular | 1.1.1.38, 1.1.1.39, 1.1.1.40, 4.1.1.3 | MetaCyc_GHK9_37_MONOMER | -
MNXR4383_i: ATP:oxaloacetate carboxy-lyase (transphosphorylating;phosphoenolpyruvate-forming) | CO(2) + ADP + phosphoenolpyruvate <=> ATP + oxaloacetate | intracellular | 4.1.1.49 | Desac_1987 or MetaCyc_GHK9_2022_MONOMER | -
MNXR32641_i: L-Aspartate:2-oxoglutarate aminotransferase | oxaloacetate + L-glutamate <=> 2-oxoglutarate + L-aspartate(1-) | intracellular | 2.6.1.1 | Desac_0380 or Desac_2427 or MetaCyc_GHK9_383_MONOMER or MetaCyc_GHK9_2220_MONOMER or MetaCyc_GHK9_2469_MONOMER | -
MNXR32635_i: L-Alanine:2-oxoglutarate aminotransferase | pyruvate + L-glutamate <=> 2-oxoglutarate + L-alanine zwitterion | intracellular | 2.6.1.2 | Desac_0380 or Desac_2427 | -
MNXR4381_i: phosphate:oxaloacetate carboxy-lyase (adding phosphate;phosphoenolpyruvate-forming) | H(+) + oxaloacetate + phosphate <=> CO(2) + H2O + phosphoenolpyruvate | intracellular | 4.1.1.31 | Desac_1987 | -
MNXR4389_i: ATP:pyruvate,phosphate phosphotransferase | pyruvate + ATP + phosphate <=> H(+) + diphosphate(3-) + AMP + phosphoenolpyruvate | intracellular | 2.7.9.1 | Desac_1143 or MetaCyc_GHK9_1162_MONOMER | -
MNXR39683_i: D-Fructose-1,6-bisphosphate 1-phosphohydrolase | H2O + D-fructofuranose 1,6-bisphosphate(4-) <=> beta-D-fructofuranose 6-phosphate(2-) + phosphate | intracellular | 3.1.3.11 | Desac_2117 or Desac_2907 | -
MNXR2186_i: Sedoheptulose 1,7-bisphosphate D-glyceraldehyde-3-phosphate-lyase | D-erythrose 4-phosphate(2-) + glycerone phosphate <=> sedoheptulose 1,7-bisphosphate(4-) | intracellular | 4.1.2.-, 4.1.2.13 | Desac_0652 or Desac_1262 or Desac_2117 | -
MNXR4189_i: ATP:3-phospho-D-glycerate 1-phosphotransferase | 3-phosphonato-D-glyceroyl phosphate(4-) + ADP <=> 3-phospho-D-glycerate + ATP | intracellular | 2.7.2.3 | Desac_1974 or MetaCyc_GHK9_2008_MONOMER | -

Genes: Desac_0652, Desac_1262, Desac_2117, MetaCyc_GHK9_663_MONOMER, MetaCyc_GHK9_1282_MONOMER, Desac_0671, Desac_1973, MetaCyc_GHK9_682_MONOMER, MetaCyc_GHK9_2007_MONOMER, Desac_1975, MetaCyc_GHK9_2009_MONOMER, Desac_2907, Desac_1974, MetaCyc_GHK9_2008_MONOMER, Desac_1987, MetaCyc_GHK9_2022_MONOMER, Desac_0037, Desac_1273, MetaCyc_GHK9_1293_MONOMER, Desac_0554, MetaCyc_GHK9_562_MONOMER, Desac_2903, MetaCyc_GHK9_2957_MONOMER, Desac_0380, Desac_2427, MetaCyc_GHK9_383_MONOMER, MetaCyc_GHK9_2220_MONOMER, MetaCyc_GHK9_2469_MONOMER, Desac_1143, MetaCyc_GHK9_1162_MONOMER, MetaCyc_GHK9_37_MONOMER